modelKMX_Glucoseoxidase (edkerk/pcSecYeastSpecies): Reactions with no subsystem (part 96 of 106)
Organism: an organism or community that the file does not name
17130 reactions and 738 genes.

16262. r_KLMA_60410_peptide_translation
   1087 ATP + 2174 H2O + 1087 GTP + 35 Val-tRNA(Val) + 39 Ile-tRNA(Ile) + 46 Leu-tRNA(Leu) + 2 Trp-tRNA(Trp) + 12 Met-tRNA(Met) + Cys-tRNA(Cys) + 11 His-tRNA(His) + 15 Tyr-tRNA(Tyr) + 32 Ala-tRNA(Ala) + 31 Asn-tRNA(Asn) + 27 Gln-tRNA(Gln) + 31 Gly-tRNA(Gly) + 34 Lys-tRNA(Lys) + 22 Phe-tRNA(Phe) + 23 Pro-tRNA(Pro) + 50 Ser-tRNA(Ser) + 29 Thr-tRNA(Thr) + 32 Asp-tRNA(Asp) + 23 s_0428 + 48 s_0748 -> 2174 H+ + 1087 ADP + 2174 phosphate + 1087 GDP + 35 tRNA(Val), cytoplasmic + 39 tRNA(Ile), cytoplasmic + 46 tRNA(Leu), cytoplasmic + 2 tRNA(Trp), cytoplasmic + 12 tRNA(Met), cytoplasmic + tRNA(Cys), cytoplasmic + 11 tRNA(His), cytoplasmic + 15 tRNA(Tyr), cytoplasmic + 32 tRNA(Ala), cytoplasmic + 31 tRNA(Asn), cytoplasmic + 27 tRNA(Gln), cytoplasmic + 31 tRNA(Gly), cytoplasmic + 34 tRNA(Lys), cytoplasmic + 22 tRNA(Phe), cytoplasmic + 23 tRNA(Pro), cytoplasmic + 50 tRNA(Ser), cytoplasmic + 29 tRNA(Thr), cytoplasmic + 32 tRNA(Asp), cytoplasmic + 23 s_1583 + 48 s_1591 + KLMA 60410 peptide  (cytoplasm)

16263. r_KLMA_60484_peptide_translation
   1667 ATP + 3334 H2O + 1667 GTP + 63 Val-tRNA(Val) + 53 Ile-tRNA(Ile) + 69 Leu-tRNA(Leu) + 2 Trp-tRNA(Trp) + 23 Met-tRNA(Met) + 4 Cys-tRNA(Cys) + 9 His-tRNA(His) + 18 Tyr-tRNA(Tyr) + 79 Ala-tRNA(Ala) + 34 Asn-tRNA(Asn) + 24 Gln-tRNA(Gln) + 63 Gly-tRNA(Gly) + 51 Lys-tRNA(Lys) + 28 Phe-tRNA(Phe) + 38 Pro-tRNA(Pro) + 40 Ser-tRNA(Ser) + 43 Thr-tRNA(Thr) + 72 Asp-tRNA(Asp) + 50 s_0428 + 70 s_0748 -> 3334 H+ + 1667 ADP + 3334 phosphate + 1667 GDP + 63 tRNA(Val), cytoplasmic + 53 tRNA(Ile), cytoplasmic + 69 tRNA(Leu), cytoplasmic + 2 tRNA(Trp), cytoplasmic + 23 tRNA(Met), cytoplasmic + 4 tRNA(Cys), cytoplasmic + 9 tRNA(His), cytoplasmic + 18 tRNA(Tyr), cytoplasmic + 79 tRNA(Ala), cytoplasmic + 34 tRNA(Asn), cytoplasmic + 24 tRNA(Gln), cytoplasmic + 63 tRNA(Gly), cytoplasmic + 51 tRNA(Lys), cytoplasmic + 28 tRNA(Phe), cytoplasmic + 38 tRNA(Pro), cytoplasmic + 40 tRNA(Ser), cytoplasmic + 43 tRNA(Thr), cytoplasmic + 72 tRNA(Asp), cytoplasmic + 50 s_1583 + 70 s_1591 + KLMA 60484 peptide  (cytoplasm)

16264. r_KLMA_60505_peptide_translation
   365 ATP + 730 H2O + 365 GTP + 14 Val-tRNA(Val) + 12 Ile-tRNA(Ile) + 19 Leu-tRNA(Leu) + 4 Trp-tRNA(Trp) + 6 Met-tRNA(Met) + Cys-tRNA(Cys) + 3 His-tRNA(His) + 5 Tyr-tRNA(Tyr) + 11 Ala-tRNA(Ala) + 9 Asn-tRNA(Asn) + 6 Gln-tRNA(Gln) + 14 Gly-tRNA(Gly) + 10 Lys-tRNA(Lys) + 8 Phe-tRNA(Phe) + 5 Pro-tRNA(Pro) + 9 Ser-tRNA(Ser) + 13 Thr-tRNA(Thr) + 7 Asp-tRNA(Asp) + 11 s_0428 + 15 s_0748 -> 730 H+ + 365 ADP + 730 phosphate + 365 GDP + 14 tRNA(Val), cytoplasmic + 12 tRNA(Ile), cytoplasmic + 19 tRNA(Leu), cytoplasmic + 4 tRNA(Trp), cytoplasmic + 6 tRNA(Met), cytoplasmic + tRNA(Cys), cytoplasmic + 3 tRNA(His), cytoplasmic + 5 tRNA(Tyr), cytoplasmic + 11 tRNA(Ala), cytoplasmic + 9 tRNA(Asn), cytoplasmic + 6 tRNA(Gln), cytoplasmic + 14 tRNA(Gly), cytoplasmic + 10 tRNA(Lys), cytoplasmic + 8 tRNA(Phe), cytoplasmic + 5 tRNA(Pro), cytoplasmic + 9 tRNA(Ser), cytoplasmic + 13 tRNA(Thr), cytoplasmic + 7 tRNA(Asp), cytoplasmic + 11 s_1583 + 15 s_1591 + KLMA 60505 peptide  (cytoplasm)

16265. r_KLMA_60508_peptide_translation
   2515 ATP + 5030 H2O + 2515 GTP + 72 Val-tRNA(Val) + 58 Ile-tRNA(Ile) + 105 Leu-tRNA(Leu) + 19 Trp-tRNA(Trp) + 10 Met-tRNA(Met) + 3 Cys-tRNA(Cys) + 22 His-tRNA(His) + 25 Tyr-tRNA(Tyr) + 125 Ala-tRNA(Ala) + 77 Asn-tRNA(Asn) + 40 Gln-tRNA(Gln) + 60 Gly-tRNA(Gly) + 82 Lys-tRNA(Lys) + 41 Phe-tRNA(Phe) + 109 Pro-tRNA(Pro) + 146 Ser-tRNA(Ser) + 89 Thr-tRNA(Thr) + 64 Asp-tRNA(Asp) + 36 s_0428 + 74 s_0748 -> 5030 H+ + 2515 ADP + 5030 phosphate + 2515 GDP + 72 tRNA(Val), cytoplasmic + 58 tRNA(Ile), cytoplasmic + 105 tRNA(Leu), cytoplasmic + 19 tRNA(Trp), cytoplasmic + 10 tRNA(Met), cytoplasmic + 3 tRNA(Cys), cytoplasmic + 22 tRNA(His), cytoplasmic + 25 tRNA(Tyr), cytoplasmic + 125 tRNA(Ala), cytoplasmic + 77 tRNA(Asn), cytoplasmic + 40 tRNA(Gln), cytoplasmic + 60 tRNA(Gly), cytoplasmic + 82 tRNA(Lys), cytoplasmic + 41 tRNA(Phe), cytoplasmic + 109 tRNA(Pro), cytoplasmic + 146 tRNA(Ser), cytoplasmic + 89 tRNA(Thr), cytoplasmic + 64 tRNA(Asp), cytoplasmic + 36 s_1583 + 74 s_1591 + KLMA 60508 peptide  (cytoplasm)

16266. r_KLMA_60523_peptide_translation
   2425 ATP + 4850 H2O + 2425 GTP + 88 Val-tRNA(Val) + 80 Ile-tRNA(Ile) + 117 Leu-tRNA(Leu) + 19 Trp-tRNA(Trp) + 16 Met-tRNA(Met) + 8 Cys-tRNA(Cys) + 31 His-tRNA(His) + 32 Tyr-tRNA(Tyr) + 93 Ala-tRNA(Ala) + 62 Asn-tRNA(Asn) + 48 Gln-tRNA(Gln) + 56 Gly-tRNA(Gly) + 80 Lys-tRNA(Lys) + 55 Phe-tRNA(Phe) + 47 Pro-tRNA(Pro) + 98 Ser-tRNA(Ser) + 64 Thr-tRNA(Thr) + 78 Asp-tRNA(Asp) + 51 s_0428 + 89 s_0748 -> 4850 H+ + 2425 ADP + 4850 phosphate + 2425 GDP + 88 tRNA(Val), cytoplasmic + 80 tRNA(Ile), cytoplasmic + 117 tRNA(Leu), cytoplasmic + 19 tRNA(Trp), cytoplasmic + 16 tRNA(Met), cytoplasmic + 8 tRNA(Cys), cytoplasmic + 31 tRNA(His), cytoplasmic + 32 tRNA(Tyr), cytoplasmic + 93 tRNA(Ala), cytoplasmic + 62 tRNA(Asn), cytoplasmic + 48 tRNA(Gln), cytoplasmic + 56 tRNA(Gly), cytoplasmic + 80 tRNA(Lys), cytoplasmic + 55 tRNA(Phe), cytoplasmic + 47 tRNA(Pro), cytoplasmic + 98 tRNA(Ser), cytoplasmic + 64 tRNA(Thr), cytoplasmic + 78 tRNA(Asp), cytoplasmic + 51 s_1583 + 89 s_1591 + KLMA 60523 peptide  (cytoplasm)

16267. r_KLMA_70031_peptide_translation
   505 ATP + 1010 H2O + 505 GTP + 8 Val-tRNA(Val) + 20 Ile-tRNA(Ile) + 32 Leu-tRNA(Leu) + Trp-tRNA(Trp) + 8 Met-tRNA(Met) + 4 His-tRNA(His) + 8 Tyr-tRNA(Tyr) + 13 Ala-tRNA(Ala) + 14 Asn-tRNA(Asn) + 19 Gln-tRNA(Gln) + 11 Gly-tRNA(Gly) + 23 Lys-tRNA(Lys) + 7 Phe-tRNA(Phe) + 2 Pro-tRNA(Pro) + 19 Ser-tRNA(Ser) + 17 Thr-tRNA(Thr) + 16 Asp-tRNA(Asp) + 12 s_0428 + 18 s_0748 -> 1010 H+ + 505 ADP + 1010 phosphate + 505 GDP + 8 tRNA(Val), cytoplasmic + 20 tRNA(Ile), cytoplasmic + 32 tRNA(Leu), cytoplasmic + tRNA(Trp), cytoplasmic + 8 tRNA(Met), cytoplasmic + 4 tRNA(His), cytoplasmic + 8 tRNA(Tyr), cytoplasmic + 13 tRNA(Ala), cytoplasmic + 14 tRNA(Asn), cytoplasmic + 19 tRNA(Gln), cytoplasmic + 11 tRNA(Gly), cytoplasmic + 23 tRNA(Lys), cytoplasmic + 7 tRNA(Phe), cytoplasmic + 2 tRNA(Pro), cytoplasmic + 19 tRNA(Ser), cytoplasmic + 17 tRNA(Thr), cytoplasmic + 16 tRNA(Asp), cytoplasmic + 12 s_1583 + 18 s_1591 + KLMA 70031 peptide  (cytoplasm)

16268. r_KLMA_70049_peptide_translation
   385 ATP + 770 H2O + 385 GTP + 10 Val-tRNA(Val) + 15 Ile-tRNA(Ile) + 17 Leu-tRNA(Leu) + 7 Trp-tRNA(Trp) + 2 Met-tRNA(Met) + Cys-tRNA(Cys) + His-tRNA(His) + 4 Tyr-tRNA(Tyr) + 17 Ala-tRNA(Ala) + 11 Asn-tRNA(Asn) + 8 Gln-tRNA(Gln) + 5 Gly-tRNA(Gly) + 17 Lys-tRNA(Lys) + 11 Phe-tRNA(Phe) + 6 Pro-tRNA(Pro) + 19 Ser-tRNA(Ser) + 14 Thr-tRNA(Thr) + 10 Asp-tRNA(Asp) + 7 s_0428 + 10 s_0748 -> 770 H+ + 385 ADP + 770 phosphate + 385 GDP + 10 tRNA(Val), cytoplasmic + 15 tRNA(Ile), cytoplasmic + 17 tRNA(Leu), cytoplasmic + 7 tRNA(Trp), cytoplasmic + 2 tRNA(Met), cytoplasmic + tRNA(Cys), cytoplasmic + tRNA(His), cytoplasmic + 4 tRNA(Tyr), cytoplasmic + 17 tRNA(Ala), cytoplasmic + 11 tRNA(Asn), cytoplasmic + 8 tRNA(Gln), cytoplasmic + 5 tRNA(Gly), cytoplasmic + 17 tRNA(Lys), cytoplasmic + 11 tRNA(Phe), cytoplasmic + 6 tRNA(Pro), cytoplasmic + 19 tRNA(Ser), cytoplasmic + 14 tRNA(Thr), cytoplasmic + 10 tRNA(Asp), cytoplasmic + 7 s_1583 + 10 s_1591 + KLMA 70049 peptide  (cytoplasm)

16269. r_KLMA_70054_peptide_translation
   411 ATP + 822 H2O + 411 GTP + 15 Val-tRNA(Val) + 15 Ile-tRNA(Ile) + 18 Leu-tRNA(Leu) + 2 Trp-tRNA(Trp) + 3 Met-tRNA(Met) + 3 Cys-tRNA(Cys) + His-tRNA(His) + 7 Tyr-tRNA(Tyr) + 9 Ala-tRNA(Ala) + 11 Asn-tRNA(Asn) + 8 Gln-tRNA(Gln) + 15 Gly-tRNA(Gly) + 18 Lys-tRNA(Lys) + 9 Phe-tRNA(Phe) + Pro-tRNA(Pro) + 16 Ser-tRNA(Ser) + 18 Thr-tRNA(Thr) + 17 Asp-tRNA(Asp) + 6 s_0428 + 13 s_0748 -> 822 H+ + 411 ADP + 822 phosphate + 411 GDP + 15 tRNA(Val), cytoplasmic + 15 tRNA(Ile), cytoplasmic + 18 tRNA(Leu), cytoplasmic + 2 tRNA(Trp), cytoplasmic + 3 tRNA(Met), cytoplasmic + 3 tRNA(Cys), cytoplasmic + tRNA(His), cytoplasmic + 7 tRNA(Tyr), cytoplasmic + 9 tRNA(Ala), cytoplasmic + 11 tRNA(Asn), cytoplasmic + 8 tRNA(Gln), cytoplasmic + 15 tRNA(Gly), cytoplasmic + 18 tRNA(Lys), cytoplasmic + 9 tRNA(Phe), cytoplasmic + tRNA(Pro), cytoplasmic + 16 tRNA(Ser), cytoplasmic + 18 tRNA(Thr), cytoplasmic + 17 tRNA(Asp), cytoplasmic + 6 s_1583 + 13 s_1591 + KLMA 70054 peptide  (cytoplasm)

16270. r_KLMA_70075_peptide_translation
   3515 ATP + 7030 H2O + 3515 GTP + 75 Val-tRNA(Val) + 111 Ile-tRNA(Ile) + 247 Leu-tRNA(Leu) + 7 Trp-tRNA(Trp) + 20 Met-tRNA(Met) + 7 Cys-tRNA(Cys) + 20 His-tRNA(His) + 27 Tyr-tRNA(Tyr) + 80 Ala-tRNA(Ala) + 107 Asn-tRNA(Asn) + 81 Gln-tRNA(Gln) + 29 Gly-tRNA(Gly) + 191 Lys-tRNA(Lys) + 50 Phe-tRNA(Phe) + 29 Pro-tRNA(Pro) + 177 Ser-tRNA(Ser) + 106 Thr-tRNA(Thr) + 114 Asp-tRNA(Asp) + 51 s_0428 + 228 s_0748 -> 7030 H+ + 3515 ADP + 7030 phosphate + 3515 GDP + 75 tRNA(Val), cytoplasmic + 111 tRNA(Ile), cytoplasmic + 247 tRNA(Leu), cytoplasmic + 7 tRNA(Trp), cytoplasmic + 20 tRNA(Met), cytoplasmic + 7 tRNA(Cys), cytoplasmic + 20 tRNA(His), cytoplasmic + 27 tRNA(Tyr), cytoplasmic + 80 tRNA(Ala), cytoplasmic + 107 tRNA(Asn), cytoplasmic + 81 tRNA(Gln), cytoplasmic + 29 tRNA(Gly), cytoplasmic + 191 tRNA(Lys), cytoplasmic + 50 tRNA(Phe), cytoplasmic + 29 tRNA(Pro), cytoplasmic + 177 tRNA(Ser), cytoplasmic + 106 tRNA(Thr), cytoplasmic + 114 tRNA(Asp), cytoplasmic + 51 s_1583 + 228 s_1591 + KLMA 70075 peptide  (cytoplasm)

16271. r_KLMA_70091_peptide_translation
   441 ATP + 882 H2O + 441 GTP + 12 Val-tRNA(Val) + 26 Ile-tRNA(Ile) + 27 Leu-tRNA(Leu) + 5 Trp-tRNA(Trp) + 7 Met-tRNA(Met) + 2 Cys-tRNA(Cys) + 2 His-tRNA(His) + 17 Tyr-tRNA(Tyr) + 9 Ala-tRNA(Ala) + 8 Asn-tRNA(Asn) + 11 Gln-tRNA(Gln) + 9 Gly-tRNA(Gly) + 13 Lys-tRNA(Lys) + 19 Phe-tRNA(Phe) + 6 Pro-tRNA(Pro) + 16 Ser-tRNA(Ser) + 13 Thr-tRNA(Thr) + 7 Asp-tRNA(Asp) + 8 s_0428 + 3 s_0748 -> 882 H+ + 441 ADP + 882 phosphate + 441 GDP + 12 tRNA(Val), cytoplasmic + 26 tRNA(Ile), cytoplasmic + 27 tRNA(Leu), cytoplasmic + 5 tRNA(Trp), cytoplasmic + 7 tRNA(Met), cytoplasmic + 2 tRNA(Cys), cytoplasmic + 2 tRNA(His), cytoplasmic + 17 tRNA(Tyr), cytoplasmic + 9 tRNA(Ala), cytoplasmic + 8 tRNA(Asn), cytoplasmic + 11 tRNA(Gln), cytoplasmic + 9 tRNA(Gly), cytoplasmic + 13 tRNA(Lys), cytoplasmic + 19 tRNA(Phe), cytoplasmic + 6 tRNA(Pro), cytoplasmic + 16 tRNA(Ser), cytoplasmic + 13 tRNA(Thr), cytoplasmic + 7 tRNA(Asp), cytoplasmic + 8 s_1583 + 3 s_1591 + KLMA 70091 peptide  (cytoplasm)

16272. r_KLMA_70106_peptide_translation
   587 ATP + 1174 H2O + 587 GTP + 12 Val-tRNA(Val) + 12 Ile-tRNA(Ile) + 35 Leu-tRNA(Leu) + 3 Trp-tRNA(Trp) + 2 Met-tRNA(Met) + 4 Cys-tRNA(Cys) + His-tRNA(His) + 15 Tyr-tRNA(Tyr) + 31 Ala-tRNA(Ala) + 13 Asn-tRNA(Asn) + 14 Gln-tRNA(Gln) + 14 Gly-tRNA(Gly) + 27 Lys-tRNA(Lys) + 12 Phe-tRNA(Phe) + 4 Pro-tRNA(Pro) + 28 Ser-tRNA(Ser) + 8 Thr-tRNA(Thr) + 20 Asp-tRNA(Asp) + 10 s_0428 + 28 s_0748 -> 1174 H+ + 587 ADP + 1174 phosphate + 587 GDP + 12 tRNA(Val), cytoplasmic + 12 tRNA(Ile), cytoplasmic + 35 tRNA(Leu), cytoplasmic + 3 tRNA(Trp), cytoplasmic + 2 tRNA(Met), cytoplasmic + 4 tRNA(Cys), cytoplasmic + tRNA(His), cytoplasmic + 15 tRNA(Tyr), cytoplasmic + 31 tRNA(Ala), cytoplasmic + 13 tRNA(Asn), cytoplasmic + 14 tRNA(Gln), cytoplasmic + 14 tRNA(Gly), cytoplasmic + 27 tRNA(Lys), cytoplasmic + 12 tRNA(Phe), cytoplasmic + 4 tRNA(Pro), cytoplasmic + 28 tRNA(Ser), cytoplasmic + 8 tRNA(Thr), cytoplasmic + 20 tRNA(Asp), cytoplasmic + 10 s_1583 + 28 s_1591 + KLMA 70106 peptide  (cytoplasm)

16273. r_KLMA_70117_peptide_translation
   403 ATP + 806 H2O + 403 GTP + 11 Val-tRNA(Val) + 8 Ile-tRNA(Ile) + 20 Leu-tRNA(Leu) + 3 Trp-tRNA(Trp) + 9 Met-tRNA(Met) + 6 Cys-tRNA(Cys) + 6 His-tRNA(His) + 8 Tyr-tRNA(Tyr) + 11 Ala-tRNA(Ala) + 9 Asn-tRNA(Asn) + 6 Gln-tRNA(Gln) + 12 Gly-tRNA(Gly) + 17 Lys-tRNA(Lys) + 10 Phe-tRNA(Phe) + 11 Pro-tRNA(Pro) + 13 Ser-tRNA(Ser) + 10 Thr-tRNA(Thr) + 11 Asp-tRNA(Asp) + 7 s_0428 + 13 s_0748 -> 806 H+ + 403 ADP + 806 phosphate + 403 GDP + 11 tRNA(Val), cytoplasmic + 8 tRNA(Ile), cytoplasmic + 20 tRNA(Leu), cytoplasmic + 3 tRNA(Trp), cytoplasmic + 9 tRNA(Met), cytoplasmic + 6 tRNA(Cys), cytoplasmic + 6 tRNA(His), cytoplasmic + 8 tRNA(Tyr), cytoplasmic + 11 tRNA(Ala), cytoplasmic + 9 tRNA(Asn), cytoplasmic + 6 tRNA(Gln), cytoplasmic + 12 tRNA(Gly), cytoplasmic + 17 tRNA(Lys), cytoplasmic + 10 tRNA(Phe), cytoplasmic + 11 tRNA(Pro), cytoplasmic + 13 tRNA(Ser), cytoplasmic + 10 tRNA(Thr), cytoplasmic + 11 tRNA(Asp), cytoplasmic + 7 s_1583 + 13 s_1591 + KLMA 70117 peptide  (cytoplasm)

16274. r_KLMA_70137_peptide_translation
   1617 ATP + 3234 H2O + 1617 GTP + 54 Val-tRNA(Val) + 61 Ile-tRNA(Ile) + 115 Leu-tRNA(Leu) + 3 Trp-tRNA(Trp) + 15 Met-tRNA(Met) + 7 Cys-tRNA(Cys) + 19 His-tRNA(His) + 20 Tyr-tRNA(Tyr) + 60 Ala-tRNA(Ala) + 47 Asn-tRNA(Asn) + 31 Gln-tRNA(Gln) + 30 Gly-tRNA(Gly) + 64 Lys-tRNA(Lys) + 26 Phe-tRNA(Phe) + 29 Pro-tRNA(Pro) + 74 Ser-tRNA(Ser) + 37 Thr-tRNA(Thr) + 51 Asp-tRNA(Asp) + 25 s_0428 + 40 s_0748 -> 3234 H+ + 1617 ADP + 3234 phosphate + 1617 GDP + 54 tRNA(Val), cytoplasmic + 61 tRNA(Ile), cytoplasmic + 115 tRNA(Leu), cytoplasmic + 3 tRNA(Trp), cytoplasmic + 15 tRNA(Met), cytoplasmic + 7 tRNA(Cys), cytoplasmic + 19 tRNA(His), cytoplasmic + 20 tRNA(Tyr), cytoplasmic + 60 tRNA(Ala), cytoplasmic + 47 tRNA(Asn), cytoplasmic + 31 tRNA(Gln), cytoplasmic + 30 tRNA(Gly), cytoplasmic + 64 tRNA(Lys), cytoplasmic + 26 tRNA(Phe), cytoplasmic + 29 tRNA(Pro), cytoplasmic + 74 tRNA(Ser), cytoplasmic + 37 tRNA(Thr), cytoplasmic + 51 tRNA(Asp), cytoplasmic + 25 s_1583 + 40 s_1591 + KLMA 70137 peptide  (cytoplasm)

16275. r_KLMA_70168_peptide_translation
   1591 ATP + 3182 H2O + 1591 GTP + 44 Val-tRNA(Val) + 67 Ile-tRNA(Ile) + 77 Leu-tRNA(Leu) + 8 Trp-tRNA(Trp) + 21 Met-tRNA(Met) + 16 Cys-tRNA(Cys) + 16 His-tRNA(His) + 27 Tyr-tRNA(Tyr) + 36 Ala-tRNA(Ala) + 41 Asn-tRNA(Asn) + 47 Gln-tRNA(Gln) + 20 Gly-tRNA(Gly) + 65 Lys-tRNA(Lys) + 40 Phe-tRNA(Phe) + 20 Pro-tRNA(Pro) + 47 Ser-tRNA(Ser) + 46 Thr-tRNA(Thr) + 52 Asp-tRNA(Asp) + 35 s_0428 + 70 s_0748 -> 3182 H+ + 1591 ADP + 3182 phosphate + 1591 GDP + 44 tRNA(Val), cytoplasmic + 67 tRNA(Ile), cytoplasmic + 77 tRNA(Leu), cytoplasmic + 8 tRNA(Trp), cytoplasmic + 21 tRNA(Met), cytoplasmic + 16 tRNA(Cys), cytoplasmic + 16 tRNA(His), cytoplasmic + 27 tRNA(Tyr), cytoplasmic + 36 tRNA(Ala), cytoplasmic + 41 tRNA(Asn), cytoplasmic + 47 tRNA(Gln), cytoplasmic + 20 tRNA(Gly), cytoplasmic + 65 tRNA(Lys), cytoplasmic + 40 tRNA(Phe), cytoplasmic + 20 tRNA(Pro), cytoplasmic + 47 tRNA(Ser), cytoplasmic + 46 tRNA(Thr), cytoplasmic + 52 tRNA(Asp), cytoplasmic + 35 s_1583 + 70 s_1591 + KLMA 70168 peptide  (cytoplasm)

16276. r_KLMA_70241_peptide_translation
   1113 ATP + 2226 H2O + 1113 GTP + 19 Val-tRNA(Val) + 34 Ile-tRNA(Ile) + 49 Leu-tRNA(Leu) + 12 Trp-tRNA(Trp) + 15 Met-tRNA(Met) + 3 Cys-tRNA(Cys) + 13 His-tRNA(His) + 28 Tyr-tRNA(Tyr) + 32 Ala-tRNA(Ala) + 22 Asn-tRNA(Asn) + 15 Gln-tRNA(Gln) + 48 Gly-tRNA(Gly) + 41 Lys-tRNA(Lys) + 29 Phe-tRNA(Phe) + 35 Pro-tRNA(Pro) + 25 Ser-tRNA(Ser) + 36 Thr-tRNA(Thr) + 39 Asp-tRNA(Asp) + 19 s_0428 + 42 s_0748 -> 2226 H+ + 1113 ADP + 2226 phosphate + 1113 GDP + 19 tRNA(Val), cytoplasmic + 34 tRNA(Ile), cytoplasmic + 49 tRNA(Leu), cytoplasmic + 12 tRNA(Trp), cytoplasmic + 15 tRNA(Met), cytoplasmic + 3 tRNA(Cys), cytoplasmic + 13 tRNA(His), cytoplasmic + 28 tRNA(Tyr), cytoplasmic + 32 tRNA(Ala), cytoplasmic + 22 tRNA(Asn), cytoplasmic + 15 tRNA(Gln), cytoplasmic + 48 tRNA(Gly), cytoplasmic + 41 tRNA(Lys), cytoplasmic + 29 tRNA(Phe), cytoplasmic + 35 tRNA(Pro), cytoplasmic + 25 tRNA(Ser), cytoplasmic + 36 tRNA(Thr), cytoplasmic + 39 tRNA(Asp), cytoplasmic + 19 s_1583 + 42 s_1591 + KLMA 70241 peptide  (cytoplasm)

16277. r_KLMA_70250_peptide_translation
   605 ATP + 1210 H2O + 605 GTP + 23 Val-tRNA(Val) + 17 Ile-tRNA(Ile) + 25 Leu-tRNA(Leu) + 15 Trp-tRNA(Trp) + 2 Met-tRNA(Met) + 5 Cys-tRNA(Cys) + 14 His-tRNA(His) + 6 Tyr-tRNA(Tyr) + 29 Ala-tRNA(Ala) + 15 Asn-tRNA(Asn) + 11 Gln-tRNA(Gln) + 18 Gly-tRNA(Gly) + 15 Lys-tRNA(Lys) + 6 Phe-tRNA(Phe) + 10 Pro-tRNA(Pro) + 25 Ser-tRNA(Ser) + 21 Thr-tRNA(Thr) + 18 Asp-tRNA(Asp) + 9 s_0428 + 18 s_0748 -> 1210 H+ + 605 ADP + 1210 phosphate + 605 GDP + 23 tRNA(Val), cytoplasmic + 17 tRNA(Ile), cytoplasmic + 25 tRNA(Leu), cytoplasmic + 15 tRNA(Trp), cytoplasmic + 2 tRNA(Met), cytoplasmic + 5 tRNA(Cys), cytoplasmic + 14 tRNA(His), cytoplasmic + 6 tRNA(Tyr), cytoplasmic + 29 tRNA(Ala), cytoplasmic + 15 tRNA(Asn), cytoplasmic + 11 tRNA(Gln), cytoplasmic + 18 tRNA(Gly), cytoplasmic + 15 tRNA(Lys), cytoplasmic + 6 tRNA(Phe), cytoplasmic + 10 tRNA(Pro), cytoplasmic + 25 tRNA(Ser), cytoplasmic + 21 tRNA(Thr), cytoplasmic + 18 tRNA(Asp), cytoplasmic + 9 s_1583 + 18 s_1591 + KLMA 70250 peptide  (cytoplasm)

16278. r_KLMA_70279_peptide_translation
   867 ATP + 1734 H2O + 867 GTP + 18 Val-tRNA(Val) + 23 Ile-tRNA(Ile) + 41 Leu-tRNA(Leu) + 4 Trp-tRNA(Trp) + 11 Met-tRNA(Met) + 2 Cys-tRNA(Cys) + 3 His-tRNA(His) + 12 Tyr-tRNA(Tyr) + 35 Ala-tRNA(Ala) + 17 Asn-tRNA(Asn) + 16 Gln-tRNA(Gln) + 30 Gly-tRNA(Gly) + 40 Lys-tRNA(Lys) + 14 Phe-tRNA(Phe) + 19 Pro-tRNA(Pro) + 26 Ser-tRNA(Ser) + 34 Thr-tRNA(Thr) + 29 Asp-tRNA(Asp) + 19 s_0428 + 40 s_0748 -> 1734 H+ + 867 ADP + 1734 phosphate + 867 GDP + 18 tRNA(Val), cytoplasmic + 23 tRNA(Ile), cytoplasmic + 41 tRNA(Leu), cytoplasmic + 4 tRNA(Trp), cytoplasmic + 11 tRNA(Met), cytoplasmic + 2 tRNA(Cys), cytoplasmic + 3 tRNA(His), cytoplasmic + 12 tRNA(Tyr), cytoplasmic + 35 tRNA(Ala), cytoplasmic + 17 tRNA(Asn), cytoplasmic + 16 tRNA(Gln), cytoplasmic + 30 tRNA(Gly), cytoplasmic + 40 tRNA(Lys), cytoplasmic + 14 tRNA(Phe), cytoplasmic + 19 tRNA(Pro), cytoplasmic + 26 tRNA(Ser), cytoplasmic + 34 tRNA(Thr), cytoplasmic + 29 tRNA(Asp), cytoplasmic + 19 s_1583 + 40 s_1591 + KLMA 70279 peptide  (cytoplasm)

16279. r_KLMA_70367_peptide_translation
   869 ATP + 1738 H2O + 869 GTP + 32 Val-tRNA(Val) + 34 Ile-tRNA(Ile) + 38 Leu-tRNA(Leu) + 2 Trp-tRNA(Trp) + 13 Met-tRNA(Met) + 9 Cys-tRNA(Cys) + 7 His-tRNA(His) + 19 Tyr-tRNA(Tyr) + 19 Ala-tRNA(Ala) + 19 Asn-tRNA(Asn) + 15 Gln-tRNA(Gln) + 17 Gly-tRNA(Gly) + 21 Lys-tRNA(Lys) + 28 Phe-tRNA(Phe) + 22 Pro-tRNA(Pro) + 32 Ser-tRNA(Ser) + 20 Thr-tRNA(Thr) + 31 Asp-tRNA(Asp) + 19 s_0428 + 37 s_0748 -> 1738 H+ + 869 ADP + 1738 phosphate + 869 GDP + 32 tRNA(Val), cytoplasmic + 34 tRNA(Ile), cytoplasmic + 38 tRNA(Leu), cytoplasmic + 2 tRNA(Trp), cytoplasmic + 13 tRNA(Met), cytoplasmic + 9 tRNA(Cys), cytoplasmic + 7 tRNA(His), cytoplasmic + 19 tRNA(Tyr), cytoplasmic + 19 tRNA(Ala), cytoplasmic + 19 tRNA(Asn), cytoplasmic + 15 tRNA(Gln), cytoplasmic + 17 tRNA(Gly), cytoplasmic + 21 tRNA(Lys), cytoplasmic + 28 tRNA(Phe), cytoplasmic + 22 tRNA(Pro), cytoplasmic + 32 tRNA(Ser), cytoplasmic + 20 tRNA(Thr), cytoplasmic + 31 tRNA(Asp), cytoplasmic + 19 s_1583 + 37 s_1591 + KLMA 70367 peptide  (cytoplasm)

16280. r_KLMA_70378_peptide_translation
   787 ATP + 1574 H2O + 787 GTP + 21 Val-tRNA(Val) + 24 Ile-tRNA(Ile) + 38 Leu-tRNA(Leu) + 6 Trp-tRNA(Trp) + 15 Met-tRNA(Met) + 2 Cys-tRNA(Cys) + 10 His-tRNA(His) + 20 Tyr-tRNA(Tyr) + 34 Ala-tRNA(Ala) + 16 Asn-tRNA(Asn) + 15 Gln-tRNA(Gln) + 23 Gly-tRNA(Gly) + 27 Lys-tRNA(Lys) + 19 Phe-tRNA(Phe) + 16 Pro-tRNA(Pro) + 20 Ser-tRNA(Ser) + 21 Thr-tRNA(Thr) + 19 Asp-tRNA(Asp) + 19 s_0428 + 28 s_0748 -> 1574 H+ + 787 ADP + 1574 phosphate + 787 GDP + 21 tRNA(Val), cytoplasmic + 24 tRNA(Ile), cytoplasmic + 38 tRNA(Leu), cytoplasmic + 6 tRNA(Trp), cytoplasmic + 15 tRNA(Met), cytoplasmic + 2 tRNA(Cys), cytoplasmic + 10 tRNA(His), cytoplasmic + 20 tRNA(Tyr), cytoplasmic + 34 tRNA(Ala), cytoplasmic + 16 tRNA(Asn), cytoplasmic + 15 tRNA(Gln), cytoplasmic + 23 tRNA(Gly), cytoplasmic + 27 tRNA(Lys), cytoplasmic + 19 tRNA(Phe), cytoplasmic + 16 tRNA(Pro), cytoplasmic + 20 tRNA(Ser), cytoplasmic + 21 tRNA(Thr), cytoplasmic + 19 tRNA(Asp), cytoplasmic + 19 s_1583 + 28 s_1591 + KLMA 70378 peptide  (cytoplasm)

16281. r_KLMA_70400_peptide_translation
   1915 ATP + 3830 H2O + 1915 GTP + 63 Val-tRNA(Val) + 65 Ile-tRNA(Ile) + 114 Leu-tRNA(Leu) + Trp-tRNA(Trp) + 11 Met-tRNA(Met) + 14 Cys-tRNA(Cys) + 31 His-tRNA(His) + 19 Tyr-tRNA(Tyr) + 66 Ala-tRNA(Ala) + 44 Asn-tRNA(Asn) + 40 Gln-tRNA(Gln) + 37 Gly-tRNA(Gly) + 60 Lys-tRNA(Lys) + 43 Phe-tRNA(Phe) + 41 Pro-tRNA(Pro) + 97 Ser-tRNA(Ser) + 50 Thr-tRNA(Thr) + 58 Asp-tRNA(Asp) + 29 s_0428 + 74 s_0748 -> 3830 H+ + 1915 ADP + 3830 phosphate + 1915 GDP + 63 tRNA(Val), cytoplasmic + 65 tRNA(Ile), cytoplasmic + 114 tRNA(Leu), cytoplasmic + tRNA(Trp), cytoplasmic + 11 tRNA(Met), cytoplasmic + 14 tRNA(Cys), cytoplasmic + 31 tRNA(His), cytoplasmic + 19 tRNA(Tyr), cytoplasmic + 66 tRNA(Ala), cytoplasmic + 44 tRNA(Asn), cytoplasmic + 40 tRNA(Gln), cytoplasmic + 37 tRNA(Gly), cytoplasmic + 60 tRNA(Lys), cytoplasmic + 43 tRNA(Phe), cytoplasmic + 41 tRNA(Pro), cytoplasmic + 97 tRNA(Ser), cytoplasmic + 50 tRNA(Thr), cytoplasmic + 58 tRNA(Asp), cytoplasmic + 29 s_1583 + 74 s_1591 + KLMA 70400 peptide  (cytoplasm)

16282. r_KLMA_80036_peptide_translation
   667 ATP + 1334 H2O + 667 GTP + 15 Val-tRNA(Val) + 11 Ile-tRNA(Ile) + 24 Leu-tRNA(Leu) + 18 Met-tRNA(Met) + Cys-tRNA(Cys) + His-tRNA(His) + 10 Tyr-tRNA(Tyr) + 46 Ala-tRNA(Ala) + 20 Asn-tRNA(Asn) + 10 Gln-tRNA(Gln) + 26 Gly-tRNA(Gly) + 32 Lys-tRNA(Lys) + 10 Phe-tRNA(Phe) + 17 Pro-tRNA(Pro) + 30 Ser-tRNA(Ser) + 8 Thr-tRNA(Thr) + 20 Asp-tRNA(Asp) + 5 s_0428 + 29 s_0748 -> 1334 H+ + 667 ADP + 1334 phosphate + 667 GDP + 15 tRNA(Val), cytoplasmic + 11 tRNA(Ile), cytoplasmic + 24 tRNA(Leu), cytoplasmic + 18 tRNA(Met), cytoplasmic + tRNA(Cys), cytoplasmic + tRNA(His), cytoplasmic + 10 tRNA(Tyr), cytoplasmic + 46 tRNA(Ala), cytoplasmic + 20 tRNA(Asn), cytoplasmic + 10 tRNA(Gln), cytoplasmic + 26 tRNA(Gly), cytoplasmic + 32 tRNA(Lys), cytoplasmic + 10 tRNA(Phe), cytoplasmic + 17 tRNA(Pro), cytoplasmic + 30 tRNA(Ser), cytoplasmic + 8 tRNA(Thr), cytoplasmic + 20 tRNA(Asp), cytoplasmic + 5 s_1583 + 29 s_1591 + KLMA 80036 peptide  (cytoplasm)

16283. r_KLMA_80067_peptide_translation
   187 ATP + 374 H2O + 187 GTP + 11 Val-tRNA(Val) + 6 Ile-tRNA(Ile) + 8 Leu-tRNA(Leu) + Trp-tRNA(Trp) + 3 Met-tRNA(Met) + 2 Cys-tRNA(Cys) + His-tRNA(His) + 5 Tyr-tRNA(Tyr) + 13 Ala-tRNA(Ala) + 3 Asn-tRNA(Asn) + 2 Gln-tRNA(Gln) + 6 Gly-tRNA(Gly) + 5 Lys-tRNA(Lys) + 3 Phe-tRNA(Phe) + 5 Pro-tRNA(Pro) + 7 Ser-tRNA(Ser) + 2 Thr-tRNA(Thr) + 4 Asp-tRNA(Asp) + 3 s_0428 + 3 s_0748 -> 374 H+ + 187 ADP + 374 phosphate + 187 GDP + 11 tRNA(Val), cytoplasmic + 6 tRNA(Ile), cytoplasmic + 8 tRNA(Leu), cytoplasmic + tRNA(Trp), cytoplasmic + 3 tRNA(Met), cytoplasmic + 2 tRNA(Cys), cytoplasmic + tRNA(His), cytoplasmic + 5 tRNA(Tyr), cytoplasmic + 13 tRNA(Ala), cytoplasmic + 3 tRNA(Asn), cytoplasmic + 2 tRNA(Gln), cytoplasmic + 6 tRNA(Gly), cytoplasmic + 5 tRNA(Lys), cytoplasmic + 3 tRNA(Phe), cytoplasmic + 5 tRNA(Pro), cytoplasmic + 7 tRNA(Ser), cytoplasmic + 2 tRNA(Thr), cytoplasmic + 4 tRNA(Asp), cytoplasmic + 3 s_1583 + 3 s_1591 + KLMA 80067 peptide  (cytoplasm)

16284. r_KLMA_80155_peptide_translation
   1837 ATP + 3674 H2O + 1837 GTP + 64 Val-tRNA(Val) + 48 Ile-tRNA(Ile) + 94 Leu-tRNA(Leu) + 4 Trp-tRNA(Trp) + 29 Met-tRNA(Met) + 10 Cys-tRNA(Cys) + 22 His-tRNA(His) + 32 Tyr-tRNA(Tyr) + 73 Ala-tRNA(Ala) + 44 Asn-tRNA(Asn) + 62 Gln-tRNA(Gln) + 49 Gly-tRNA(Gly) + 38 Lys-tRNA(Lys) + 36 Phe-tRNA(Phe) + 75 Pro-tRNA(Pro) + 55 Ser-tRNA(Ser) + 52 Thr-tRNA(Thr) + 44 Asp-tRNA(Asp) + 41 s_0428 + 46 s_0748 -> 3674 H+ + 1837 ADP + 3674 phosphate + 1837 GDP + 64 tRNA(Val), cytoplasmic + 48 tRNA(Ile), cytoplasmic + 94 tRNA(Leu), cytoplasmic + 4 tRNA(Trp), cytoplasmic + 29 tRNA(Met), cytoplasmic + 10 tRNA(Cys), cytoplasmic + 22 tRNA(His), cytoplasmic + 32 tRNA(Tyr), cytoplasmic + 73 tRNA(Ala), cytoplasmic + 44 tRNA(Asn), cytoplasmic + 62 tRNA(Gln), cytoplasmic + 49 tRNA(Gly), cytoplasmic + 38 tRNA(Lys), cytoplasmic + 36 tRNA(Phe), cytoplasmic + 75 tRNA(Pro), cytoplasmic + 55 tRNA(Ser), cytoplasmic + 52 tRNA(Thr), cytoplasmic + 44 tRNA(Asp), cytoplasmic + 41 s_1583 + 46 s_1591 + KLMA 80155 peptide  (cytoplasm)

16285. r_KLMA_80173_peptide_translation
   823 ATP + 1646 H2O + 823 GTP + 25 Val-tRNA(Val) + 23 Ile-tRNA(Ile) + 26 Leu-tRNA(Leu) + 6 Met-tRNA(Met) + 10 Cys-tRNA(Cys) + 8 His-tRNA(His) + 12 Tyr-tRNA(Tyr) + 24 Ala-tRNA(Ala) + 15 Asn-tRNA(Asn) + 20 Gln-tRNA(Gln) + 53 Gly-tRNA(Gly) + 37 Lys-tRNA(Lys) + 16 Phe-tRNA(Phe) + 24 Pro-tRNA(Pro) + 25 Ser-tRNA(Ser) + 11 Thr-tRNA(Thr) + 24 Asp-tRNA(Asp) + 17 s_0428 + 35 s_0748 -> 1646 H+ + 823 ADP + 1646 phosphate + 823 GDP + 25 tRNA(Val), cytoplasmic + 23 tRNA(Ile), cytoplasmic + 26 tRNA(Leu), cytoplasmic + 6 tRNA(Met), cytoplasmic + 10 tRNA(Cys), cytoplasmic + 8 tRNA(His), cytoplasmic + 12 tRNA(Tyr), cytoplasmic + 24 tRNA(Ala), cytoplasmic + 15 tRNA(Asn), cytoplasmic + 20 tRNA(Gln), cytoplasmic + 53 tRNA(Gly), cytoplasmic + 37 tRNA(Lys), cytoplasmic + 16 tRNA(Phe), cytoplasmic + 24 tRNA(Pro), cytoplasmic + 25 tRNA(Ser), cytoplasmic + 11 tRNA(Thr), cytoplasmic + 24 tRNA(Asp), cytoplasmic + 17 s_1583 + 35 s_1591 + KLMA 80173 peptide  (cytoplasm)

16286. r_KLMA_80181_peptide_translation
   869 ATP + 1738 H2O + 869 GTP + 20 Val-tRNA(Val) + 14 Ile-tRNA(Ile) + 27 Leu-tRNA(Leu) + 6 Trp-tRNA(Trp) + 5 Met-tRNA(Met) + Cys-tRNA(Cys) + 9 His-tRNA(His) + 9 Tyr-tRNA(Tyr) + 63 Ala-tRNA(Ala) + 16 Asn-tRNA(Asn) + 10 Gln-tRNA(Gln) + 14 Gly-tRNA(Gly) + 58 Lys-tRNA(Lys) + 20 Phe-tRNA(Phe) + 16 Pro-tRNA(Pro) + 25 Ser-tRNA(Ser) + 14 Thr-tRNA(Thr) + 36 Asp-tRNA(Asp) + 24 s_0428 + 47 s_0748 -> 1738 H+ + 869 ADP + 1738 phosphate + 869 GDP + 20 tRNA(Val), cytoplasmic + 14 tRNA(Ile), cytoplasmic + 27 tRNA(Leu), cytoplasmic + 6 tRNA(Trp), cytoplasmic + 5 tRNA(Met), cytoplasmic + tRNA(Cys), cytoplasmic + 9 tRNA(His), cytoplasmic + 9 tRNA(Tyr), cytoplasmic + 63 tRNA(Ala), cytoplasmic + 16 tRNA(Asn), cytoplasmic + 10 tRNA(Gln), cytoplasmic + 14 tRNA(Gly), cytoplasmic + 58 tRNA(Lys), cytoplasmic + 20 tRNA(Phe), cytoplasmic + 16 tRNA(Pro), cytoplasmic + 25 tRNA(Ser), cytoplasmic + 14 tRNA(Thr), cytoplasmic + 36 tRNA(Asp), cytoplasmic + 24 s_1583 + 47 s_1591 + KLMA 80181 peptide  (cytoplasm)

16287. r_KLMA_80182_peptide_translation
   613 ATP + 1226 H2O + 613 GTP + 24 Val-tRNA(Val) + 23 Ile-tRNA(Ile) + 36 Leu-tRNA(Leu) + 4 Trp-tRNA(Trp) + 8 Met-tRNA(Met) + 3 Cys-tRNA(Cys) + 4 His-tRNA(His) + 17 Tyr-tRNA(Tyr) + 16 Ala-tRNA(Ala) + 16 Asn-tRNA(Asn) + 9 Gln-tRNA(Gln) + 25 Gly-tRNA(Gly) + 18 Lys-tRNA(Lys) + 28 Phe-tRNA(Phe) + 9 Pro-tRNA(Pro) + 20 Ser-tRNA(Ser) + 21 Thr-tRNA(Thr) + 8 Asp-tRNA(Asp) + 10 s_0428 + 7 s_0748 -> 1226 H+ + 613 ADP + 1226 phosphate + 613 GDP + 24 tRNA(Val), cytoplasmic + 23 tRNA(Ile), cytoplasmic + 36 tRNA(Leu), cytoplasmic + 4 tRNA(Trp), cytoplasmic + 8 tRNA(Met), cytoplasmic + 3 tRNA(Cys), cytoplasmic + 4 tRNA(His), cytoplasmic + 17 tRNA(Tyr), cytoplasmic + 16 tRNA(Ala), cytoplasmic + 16 tRNA(Asn), cytoplasmic + 9 tRNA(Gln), cytoplasmic + 25 tRNA(Gly), cytoplasmic + 18 tRNA(Lys), cytoplasmic + 28 tRNA(Phe), cytoplasmic + 9 tRNA(Pro), cytoplasmic + 20 tRNA(Ser), cytoplasmic + 21 tRNA(Thr), cytoplasmic + 8 tRNA(Asp), cytoplasmic + 10 s_1583 + 7 s_1591 + KLMA 80182 peptide  (cytoplasm)

16288. r_KLMA_80362_peptide_translation
   507 ATP + 1014 H2O + 507 GTP + 10 Val-tRNA(Val) + 17 Ile-tRNA(Ile) + 20 Leu-tRNA(Leu) + 3 Trp-tRNA(Trp) + 10 Met-tRNA(Met) + 2 Cys-tRNA(Cys) + 4 His-tRNA(His) + 9 Tyr-tRNA(Tyr) + 18 Ala-tRNA(Ala) + 17 Asn-tRNA(Asn) + 8 Gln-tRNA(Gln) + 8 Gly-tRNA(Gly) + 21 Lys-tRNA(Lys) + 10 Phe-tRNA(Phe) + 16 Pro-tRNA(Pro) + 18 Ser-tRNA(Ser) + 16 Thr-tRNA(Thr) + 13 Asp-tRNA(Asp) + 10 s_0428 + 23 s_0748 -> 1014 H+ + 507 ADP + 1014 phosphate + 507 GDP + 10 tRNA(Val), cytoplasmic + 17 tRNA(Ile), cytoplasmic + 20 tRNA(Leu), cytoplasmic + 3 tRNA(Trp), cytoplasmic + 10 tRNA(Met), cytoplasmic + 2 tRNA(Cys), cytoplasmic + 4 tRNA(His), cytoplasmic + 9 tRNA(Tyr), cytoplasmic + 18 tRNA(Ala), cytoplasmic + 17 tRNA(Asn), cytoplasmic + 8 tRNA(Gln), cytoplasmic + 8 tRNA(Gly), cytoplasmic + 21 tRNA(Lys), cytoplasmic + 10 tRNA(Phe), cytoplasmic + 16 tRNA(Pro), cytoplasmic + 18 tRNA(Ser), cytoplasmic + 16 tRNA(Thr), cytoplasmic + 13 tRNA(Asp), cytoplasmic + 10 s_1583 + 23 s_1591 + KLMA 80362 peptide  (cytoplasm)

16289. KLMA_10063 signal peptide recognition
   KLMA 10063 peptide -> KLMA 10063 translocate 1  (cytoplasm)

16290. KLMA_10063 signal peptide recognition
   KLMA 10063 translocate 1 -> KLMA 10063 translocate 2  (cytoplasm)

16291. Biding of KLMA_10063-SRPC-SRC to the translocator SEC61C SRCPC and SRC dissociation
   2 H2O + 2 GTP + KLMA 10063 translocate 2 -> H+ + 2 phosphate + 2 GDP + KLMA 10063 translocate 3  (cytoplasm)

16292. Biding of KLMA_10063-SRPC-SRC to the translocator SEC61C alternative SRCPC and SRC dissociation
   2 H2O + 2 GTP + KLMA 10063 translocate 2 -> H+ + 2 phosphate + 2 GDP + KLMA 10063 translocate 3  (cytoplasm)

16293. KLMA_10083 folding into c
   KLMA 10083 peptide -> KLMA 10083 folding  (cytoplasm)

16294. KLMA_10083 Misfolding
   KLMA 10083 folding -> KLMA 10083 misfolding  (cytoplasm)

16295. KLMA_10083 Misfolding
   KLMA 10083 misfolding -> KLMA 10083 subunit  (cytoplasm)

16296. r_KLMA_10083_subunit_degradation
   123 ATP + 123 H2O + KLMA 10083 subunit -> 123 H+ + 123 ADP + 123 phosphate + 7 L-glycine + 11 L-serine + L-glutamate + 3 L-glutamine + 8 L-alanine + 3 L-asparagine + 12 L-arginine + 8 L-threonine + 4 L-cysteine + 2 L-tryptophan + 4 L-methionine + 4 L-leucine + 2 L-valine + L-isoleucine + 11 L-lysine + 2 L-proline + 4 L-histidine + 5 L-phenylalanine + 4 L-tyrosine  (cytoplasm)

16297. KLMA_10199 folding into c
   KLMA 10199 peptide -> KLMA 10199 folding  (cytoplasm)

16298. KLMA_10199 Misfolding
   KLMA 10199 folding -> KLMA 10199 misfolding  (cytoplasm)

16299. KLMA_10199 Misfolding
   KLMA 10199 misfolding -> KLMA 10199 subunit  (cytoplasm)

16300. r_KLMA_10199_subunit_degradation
   425 ATP + 425 H2O + KLMA 10199 subunit -> 425 H+ + 425 ADP + 425 phosphate + 64 L-glycine + 21 L-serine + 21 L-glutamate + 7 L-glutamine + 11 L-aspartate + 29 L-alanine + 5 L-asparagine + 33 L-arginine + 6 L-threonine + 2 L-cysteine + L-tryptophan + 8 L-methionine + 17 L-leucine + 26 L-valine + 19 L-isoleucine + 18 L-lysine + 15 L-proline + 7 L-histidine + 11 L-phenylalanine + 7 L-tyrosine  (cytoplasm)

16301. KLMA_10275 folding into c
   KLMA 10275 peptide -> KLMA 10275 folding  (cytoplasm)

16302. KLMA_10275 Misfolding
   KLMA 10275 folding -> KLMA 10275 misfolding  (cytoplasm)

16303. KLMA_10275 Misfolding
   KLMA 10275 misfolding -> KLMA 10275 subunit  (cytoplasm)

16304. r_KLMA_10275_subunit_degradation
   685 ATP + 685 H2O + KLMA 10275 subunit -> 685 H+ + 685 ADP + 685 phosphate + 29 L-glycine + 38 L-serine + 41 L-glutamate + 18 L-glutamine + 33 L-aspartate + 24 L-alanine + 33 L-asparagine + 22 L-arginine + 29 L-threonine + 8 L-cysteine + 7 L-tryptophan + 17 L-methionine + 43 L-leucine + 23 L-valine + 31 L-isoleucine + 44 L-lysine + 30 L-proline + 15 L-histidine + 26 L-phenylalanine + 17 L-tyrosine  (cytoplasm)

16305. KLMA_10286 folding into c
   KLMA 10286 peptide -> KLMA 10286 folding  (cytoplasm)

16306. KLMA_10286 Misfolding
   KLMA 10286 folding -> KLMA 10286 misfolding  (cytoplasm)

16307. KLMA_10286 Misfolding
   KLMA 10286 misfolding -> KLMA 10286 subunit  (cytoplasm)

16308. r_KLMA_10286_subunit_degradation
   556 ATP + 556 H2O + KLMA 10286 subunit -> 556 H+ + 556 ADP + 556 phosphate + 24 L-glycine + 35 L-serine + 30 L-glutamate + 20 L-glutamine + 34 L-aspartate + 30 L-alanine + 15 L-asparagine + 30 L-arginine + 19 L-threonine + 11 L-methionine + 49 L-leucine + 31 L-valine + 29 L-isoleucine + 24 L-lysine + 19 L-proline + 4 L-histidine + 13 L-phenylalanine + 12 L-tyrosine  (cytoplasm)

16309. KLMA_10376 folding into c
   KLMA 10376 peptide -> KLMA 10376 folding  (cytoplasm)

16310. KLMA_10376 Misfolding
   KLMA 10376 folding -> KLMA 10376 misfolding  (cytoplasm)

16311. KLMA_10376 Misfolding
   KLMA 10376 misfolding -> KLMA 10376 subunit  (cytoplasm)

16312. r_KLMA_10376_subunit_degradation
   239 ATP + 239 H2O + KLMA 10376 subunit -> 239 H+ + 239 ADP + 239 phosphate + 10 L-glycine + 17 L-serine + 11 L-glutamate + 13 L-glutamine + 3 L-aspartate + 23 L-alanine + 7 L-asparagine + 19 L-arginine + 11 L-threonine + 2 L-tryptophan + 2 L-methionine + 11 L-leucine + 12 L-valine + 7 L-isoleucine + 17 L-lysine + 5 L-proline + 4 L-histidine + 6 L-phenylalanine + 5 L-tyrosine  (cytoplasm)

16313. KLMA_10503 folding into c
   KLMA 10503 peptide -> KLMA 10503 folding  (cytoplasm)

16314. KLMA_10503 Misfolding
   KLMA 10503 folding -> KLMA 10503 misfolding  (cytoplasm)

16315. KLMA_10503 Misfolding
   KLMA 10503 misfolding -> KLMA 10503 subunit  (cytoplasm)

16316. r_KLMA_10503_subunit_degradation
   920 ATP + 920 H2O + KLMA 10503 subunit -> 920 H+ + 920 ADP + 920 phosphate + 26 L-glycine + 79 L-serine + 52 L-glutamate + 21 L-glutamine + 49 L-aspartate + 32 L-alanine + 46 L-asparagine + 31 L-arginine + 42 L-threonine + 10 L-cysteine + 4 L-tryptophan + 11 L-methionine + 73 L-leucine + 40 L-valine + 43 L-isoleucine + 63 L-lysine + 34 L-proline + 18 L-histidine + 23 L-phenylalanine + 12 L-tyrosine  (cytoplasm)

16317. KLMA_10507 folding into c
   KLMA 10507 peptide -> KLMA 10507 folding  (cytoplasm)

16318. KLMA_10507 Misfolding
   KLMA 10507 folding -> KLMA 10507 misfolding  (cytoplasm)

16319. KLMA_10507 Misfolding
   KLMA 10507 misfolding -> KLMA 10507 subunit  (cytoplasm)

16320. r_KLMA_10507_subunit_degradation
   302 ATP + 302 H2O + KLMA 10507 subunit -> 302 H+ + 302 ADP + 302 phosphate + 20 L-glycine + 17 L-serine + 13 L-glutamate + 10 L-glutamine + 16 L-aspartate + 20 L-alanine + 10 L-asparagine + 12 L-arginine + 11 L-threonine + 2 L-cysteine + 3 L-methionine + 29 L-leucine + 15 L-valine + 9 L-isoleucine + 15 L-lysine + 6 L-proline + 5 L-histidine + 5 L-phenylalanine + 16 L-tyrosine  (cytoplasm)

16321. KLMA_10526 folding into c
   KLMA 10526 peptide -> KLMA 10526 folding  (cytoplasm)

16322. KLMA_10526 Misfolding
   KLMA 10526 folding -> KLMA 10526 misfolding  (cytoplasm)

16323. KLMA_10526 Misfolding
   KLMA 10526 misfolding -> KLMA 10526 subunit  (cytoplasm)

16324. r_KLMA_10526_subunit_degradation
   517 ATP + 517 H2O + KLMA 10526 subunit -> 517 H+ + 517 ADP + 517 phosphate + 20 L-glycine + 35 L-serine + 22 L-glutamate + 20 L-glutamine + 28 L-aspartate + 18 L-alanine + 15 L-asparagine + 18 L-arginine + 26 L-threonine + 6 L-cysteine + 3 L-tryptophan + 9 L-methionine + 38 L-leucine + 30 L-valine + 33 L-isoleucine + 40 L-lysine + 9 L-proline + 5 L-histidine + 14 L-phenylalanine + 10 L-tyrosine  (cytoplasm)

16325. KLMA_10531 folding into c
   KLMA 10531 peptide -> KLMA 10531 folding  (cytoplasm)

16326. KLMA_10531 Misfolding
   KLMA 10531 folding -> KLMA 10531 misfolding  (cytoplasm)

16327. KLMA_10531 Misfolding
   KLMA 10531 misfolding -> KLMA 10531 subunit  (cytoplasm)

16328. r_KLMA_10531_subunit_degradation
   629 ATP + 629 H2O + KLMA 10531 subunit -> 629 H+ + 629 ADP + 629 phosphate + 21 L-glycine + 38 L-serine + 41 L-glutamate + 25 L-glutamine + 30 L-aspartate + 26 L-alanine + 21 L-asparagine + 19 L-arginine + 33 L-threonine + 3 L-cysteine + 3 L-tryptophan + 9 L-methionine + 47 L-leucine + 32 L-valine + 23 L-isoleucine + 47 L-lysine + 19 L-proline + 8 L-histidine + 26 L-phenylalanine + 14 L-tyrosine  (cytoplasm)

16329. KLMA_10595_Post_translation_PSTA_sec_RAC_complex
   KLMA 10595 peptide -> KLMA 10595 translocate 1  (cytoplasm)

16330. KLMA_10595_Post_translation_PSTA_sec_Ssa1_Ydj1_Snl1_complex
   ATP + H2O + KLMA 10595 translocate 1 -> H+ + ADP + phosphate + KLMA 10595 translocate 2  (cytoplasm)

16331. KLMA_10595_Post_translation_PSTA_sec_SEC61SEC63C_complex
   KLMA 10595 translocate 2 -> KLMA 10595 translocate 3  (cytoplasm)

16332. KLMA_10631 folding into c
   KLMA 10631 peptide -> KLMA 10631 folding  (cytoplasm)

16333. KLMA_10631 Misfolding
   KLMA 10631 folding -> KLMA 10631 misfolding  (cytoplasm)

16334. KLMA_10631 Misfolding
   KLMA 10631 misfolding -> KLMA 10631 subunit  (cytoplasm)

16335. r_KLMA_10631_subunit_degradation
   383 ATP + 383 H2O + KLMA 10631 subunit -> 383 H+ + 383 ADP + 383 phosphate + 18 L-glycine + 24 L-serine + 42 L-glutamate + 16 L-glutamine + 17 L-aspartate + 15 L-alanine + 8 L-asparagine + 5 L-arginine + 15 L-threonine + 5 L-cysteine + 5 L-tryptophan + 6 L-methionine + 24 L-leucine + 9 L-valine + 15 L-isoleucine + 36 L-lysine + 14 L-proline + 3 L-histidine + 14 L-phenylalanine + 5 L-tyrosine  (cytoplasm)

16336. KLMA_10694 folding into c
   KLMA 10694 peptide -> KLMA 10694 folding  (cytoplasm)

16337. KLMA_10694 Misfolding
   KLMA 10694 folding -> KLMA 10694 misfolding  (cytoplasm)

16338. KLMA_10694 Misfolding
   KLMA 10694 misfolding -> KLMA 10694 subunit  (cytoplasm)

16339. r_KLMA_10694_subunit_degradation
   340 ATP + 340 H2O + KLMA 10694 subunit -> 340 H+ + 340 ADP + 340 phosphate + 18 L-glycine + 14 L-serine + 18 L-glutamate + 15 L-glutamine + 21 L-aspartate + 14 L-alanine + 4 L-asparagine + 13 L-arginine + 11 L-threonine + 7 L-cysteine + 3 L-tryptophan + 6 L-methionine + 24 L-leucine + 14 L-valine + 17 L-isoleucine + 18 L-lysine + 11 L-proline + 9 L-histidine + 12 L-phenylalanine + 14 L-tyrosine  (cytoplasm)

16340. KLMA_10700 folding into c
   KLMA 10700 peptide -> KLMA 10700 folding  (cytoplasm)

16341. KLMA_10700 Misfolding
   KLMA 10700 folding -> KLMA 10700 misfolding  (cytoplasm)

16342. KLMA_10700 Misfolding
   KLMA 10700 misfolding -> KLMA 10700 subunit  (cytoplasm)

16343. r_KLMA_10700_subunit_degradation
   185 ATP + 185 H2O + KLMA 10700 subunit -> 185 H+ + 185 ADP + 185 phosphate + 12 L-glycine + 10 L-serine + 5 L-glutamate + 7 L-glutamine + 5 L-aspartate + 12 L-alanine + 3 L-asparagine + 10 L-arginine + 7 L-threonine + 2 L-methionine + 11 L-leucine + 14 L-valine + 8 L-isoleucine + 17 L-lysine + 6 L-proline + 3 L-histidine + 6 L-phenylalanine + 6 L-tyrosine  (cytoplasm)

16344. KLMA_10701 folding into c
   KLMA 10701 peptide -> KLMA 10701 folding  (cytoplasm)

16345. KLMA_10701 Misfolding
   KLMA 10701 folding -> KLMA 10701 misfolding  (cytoplasm)

16346. KLMA_10701 Misfolding
   KLMA 10701 misfolding -> KLMA 10701 subunit  (cytoplasm)